Cofactor and Prosthetic Group Metabolism in an organism or community that the file does not name
Subsystem of NP_bin_45_pep (JianfengLiu1/Biohydrogen_GEMs_iMeta), a genome-scale metabolic model of an organism or community that the file does not name. It holds 3 reactions and 3 genes.
The model file names no subsystems; reactions are grouped by the subsystem or pathway that their identifiers have in BiGG, VMH, KEGG or MetaCyc, so a group may be only a fragment of its pathway.

1. Nucleotide phosphatase
   Nicotinate D-ribonucleoside + Phosphate ⇌ Nicotinate + Alpha-D-Ribose 1-phosphate + H+  (cytosol)

2. Purine-nucleoside phosphorylase
   Phosphate + N Ribosylnicotinamide ⇌ Nicotinamide + Alpha-D-Ribose 1-phosphate + H+  (cytosol)

3. Hydrogen peroxide reductase (thioredoxin), EC 1.11.1.15, 1.11.1.16
   Hydrogen peroxide + Reduced thioredoxin → 2 H2O + Oxidized thioredoxin  (cytosol)
   Genes: NP_bin_45_GM001121 or NP_bin_45_GM001352 or NP_bin_45_GM001434 or (NP_bin_45_GM001121 and NP_bin_45_GM001434)

Genes: NP_bin_45_GM001121, NP_bin_45_GM001352, NP_bin_45_GM001434